Path2Models BMID000000140877: Pantothenate and CoA biosynthesis
Organism: Legionella pneumophila subsp. pneumophila (strain Philadelphia 1 / ATCC 33152 / DSM 7513)
15 reactions and 9 genes.
The model assigns no subsystems; reactions are grouped by the KEGG pathway of their KEGG reaction, so a group may be only a fragment of its pathway. Arrows are two-way because the pipeline did not curate directions.

reaction | equation | compartment | EC | gene rule | PMID
MNXR855_i: L-aspartate 1-carboxy-lyase (beta-alanine-forming) | H(+) + L-aspartate(1-) ⇌ CO(2) + beta-alanine zwitterion | intracellular | 4.1.1.11, 4.1.1.15 | lpg2929 | -
MNXR4088_i: (R)-Pantoate:beta-alanine ligase (AMP-forming) | H(+) + diphosphate(3-) + AMP + (R)-pantothenate ⇌ beta-alanine zwitterion + ATP + (R)-pantoate | intracellular | 6.3.2.1 | lpg2662 | -
MNXR6078_i: Pantothenate amidohydrolase | H2O + (R)-pantothenate ⇌ beta-alanine zwitterion + (R)-pantoate | intracellular | 3.5.1.22 | lpg2662 | -
MNXR4382_i: N-[(R)-4'-Phosphopantothenoyl]-L-cysteine carboxy-lyase | H(+) + N-[(R)-4-phosphonatopantothenoyl]-L-cysteinate ⇌ CO(2) + D-pantetheine 4'-phosphate | intracellular | 4.1.1.36 | lpg2488 | -
MNXR5843_i: ATP:pantothenate 4'-phosphotransferase | H(+) + D-pantetheine 4'-phosphate + ADP ⇌ pantetheine + ATP | intracellular | 2.7.1.33, 2.7.1.34 | lpg0911 | -
MNXR4514_i: ATP:pantetheine-4'-phosphate adenylyltransferase | H(+) + ATP + D-pantetheine 4'-phosphate ⇌ diphosphate(3-) + 3'-dephospho-CoA(2-) | intracellular | 2.7.7.3 | lpg0548 | -
MNXR1772_i: ATP:dephospho-CoA 3'-phosphotransferase | H(+) + CoA + ADP ⇌ ATP + 3'-dephospho-CoA(2-) | intracellular | 2.7.1.24 | lpg1467 | -
MNXR1773_i: Dephospho-CoA nucleotidohydrolase | H2O + 3'-dephospho-CoA(2-) ⇌ 2 H(+) + AMP + D-pantetheine 4'-phosphate | intracellular | 3.6.1.9 | lpg0548 | -
MNXR4401_i: (R)-4'-Phosphopantothenate:L-cysteine ligase | H(+) + diphosphate(3-) + AMP + N-[(R)-4-phosphonatopantothenoyl]-L-cysteinate ⇌ ATP + (R)-4'-phosphopantothenate + L-cysteine zwitterion | intracellular | 6.3.2.5 | lpg2488 | -
MNXR4400_i: (R)-4'-Phosphopantothenate:L-cysteine ligase | (R)-4'-phosphopantothenate + L-cysteine zwitterion + CTP(3-) ⇌ H(+) + diphosphate(3-) + CMP + N-[(R)-4-phosphonatopantothenoyl]-L-cysteinate | intracellular | 6.3.2.5 | lpg2488 | -
MNXR15661_i: ATP:pantothenate 4'-phosphotransferase | H(+) + N-[(R)-4-phosphonatopantothenoyl]-L-cysteinate + ADP ⇌ ATP + N-[(R)-pantothenoyl]-L-cysteinate | intracellular | 2.7.1.33 | lpg0911 | -
MNXR4362_i: ATP:pantothenate 4'-phosphotransferase | H(+) + (R)-4'-phosphopantothenate + ADP ⇌ ATP + (R)-pantothenate | intracellular | 2.7.1.33 | lpg0911 | -
MNXR3626_i: 5,10-Methylenetetrahydrofolate:3-methyl-2-oxobutanoate hydroxymethyltransferase | (6R)-5,10-methylenetetrahydrofolate + H2O + 3-methyl-2-oxobutanoate ⇌ (6S)-5,6,7,8-tetrahydrofolate + 2-dehydropantoate | intracellular | 2.1.2.11 | lpg2661 | -
MNXR35618_i: CoA:apo-[acyl-carrier-protein] pantetheinephosphotransferase | CoA + apo-[acyl-carrier protein] ⇌ adenosine 3',5'-bisphosphate + holo-[acyl-carrier protein] | intracellular | 2.7.8.-, 2.7.8.7 | lpg0784 | -
MNXR32586_i: L-Valine:2-oxoglutarate aminotransferase | 3-methyl-2-oxobutanoate + L-glutamate ⇌ L-valine zwitterion + 2-oxoglutarate | intracellular | 2.6.1.42, 2.6.1.6 | lpg2276 | -